Model Exported from COBRA Toolbox (Sami990/Methanogens): Purine metabolism; rn01100 Metabolic pathways; rn01110 Biosynthesis of secondary metabolites
Organism: an organism or community that the file does not name
8 reactions.

- H2O; Water + IMP; Inosinic acid; Inosine monophosphate; Inosine 5'-monophosphate; Inosine 5'-phosphate; 5'-Inosinate; 5'-Inosinic acid; 5'-Inosine monophosphate; 5'-IMP <-> 1-(5'-Phosphoribosyl)-5-formamido-4-imidazolecarboxamide; 5'-Phosphoribosyl-5-formamido-4-imidazolecarboxamide; 5-Formamido-1-(5-phosphoribosyl)imidazole-4-carboxamide; 5-Formamido-1-(5-phospho-D-ribosyl)imidazole-4-carboxamide; FAICAR in the cytoplasm. IMP 1,2-hydrolase (decyclizing) (EC 3.5.4.10), no gene assigned.
- ATP; Adenosine 5'-triphosphate + Formate; Methanoic acid; Formic acid + 1-(5'-Phosphoribosyl)-5-amino-4-imidazolecarboxamide; 5'-Phosphoribosyl-5-amino-4-imidazolecarboxamide; 5'-Phospho-ribosyl-5-amino-4-imidazole carboxamide; AICAR; 5-Aminoimidazole-4-carboxamide ribotide; 5-Phosphoribosyl-4-carbamoyl-5-aminoimidazole; 5-Amino-1-(5-phospho-D-ribosyl)imidazole-4-carboxamide; 5-Amino-1-(5-phospho-beta-D-ribosyl)imidazole-4-carboxamide <-> ADP; Adenosine 5'-diphosphate + Orthophosphate; Phosphate; Phosphoric acid; Orthophosphoric acid + 1-(5'-Phosphoribosyl)-5-formamido-4-imidazolecarboxamide; 5'-Phosphoribosyl-5-formamido-4-imidazolecarboxamide; 5-Formamido-1-(5-phosphoribosyl)imidazole-4-carboxamide; 5-Formamido-1-(5-phospho-D-ribosyl)imidazole-4-carboxamide; FAICAR in the cytoplasm. formate:5-amino-1-(5-phospho-D-ribosyl)imidazole-4-carboxamide ligase (ADP-forming);; 5-formaminoimidazole-4-carboxamide-1-beta-D-ribofuranosyl 5'-monophosphate synthetase (EC 6.3.4.23), no gene assigned.
- ATP; Adenosine 5'-triphosphate + Glycine; Aminoacetic acid; Gly + 5-Phosphoribosylamine; 5-Phospho-beta-D-ribosylamine; 5-Phospho-D-ribosylamine; 5-Phosphoribosyl-1-amine <-> ADP; Adenosine 5'-diphosphate + Orthophosphate; Phosphate; Phosphoric acid; Orthophosphoric acid + 5'-Phosphoribosylglycinamide; GAR; N1-(5-Phospho-D-ribosyl)glycinamide; Glycinamide ribonucleotide; N1-(5-Phospho-beta-D-ribosyl)glycinamide in the cytoplasm. 5-phospho-D-ribosylamine:glycine ligase (ADP-forming) (EC 6.3.4.13), no gene assigned.
- ATP; Adenosine 5'-triphosphate + 2-(Formamido)-N1-(5'-phosphoribosyl)acetamidine; 1-(5'-Phosphoribosyl)-N-formylglycinamidine; 5'-Phosphoribosyl-N-formylglycinamidine; 5'-Phosphoribosylformylglycinamidine; 2-(Formamido)-N1-(5-phospho-D-ribosyl)acetamidine <-> ADP; Adenosine 5'-diphosphate + Orthophosphate; Phosphate; Phosphoric acid; Orthophosphoric acid + Aminoimidazole ribotide; AIR; 1-(5'-Phosphoribosyl)-5-aminoimidazole; 5'-Phosphoribosyl-5-aminoimidazole; 1-(5-Phospho-D-ribosyl)-5-aminoimidazole; 5-Amino-1-(5-phospho-D-ribosyl)imidazole; 5-Amino-1-(5-phospho-beta-D-ribosyl)imidazole in the cytoplasm. 2-(formamido)-N1-(5-phosphoribosyl)acetamidine cyclo-ligase (ADP-forming) (EC 6.3.3.1), no gene assigned.
- H2O; Water + ATP; Adenosine 5'-triphosphate + L-Glutamine; L-2-Aminoglutaramic acid + 5'-Phosphoribosyl-N-formylglycinamide; N-Formyl-GAR; N-Formylglycinamide ribonucleotide; N2-Formyl-N1-(5-phospho-D-ribosyl)glycinamide; N2-Formyl-N1-(5-phospho-beta-D-ribosyl)glycinamide <-> ADP; Adenosine 5'-diphosphate + Orthophosphate; Phosphate; Phosphoric acid; Orthophosphoric acid + L-Glutamate; L-Glutamic acid; L-Glutaminic acid; Glutamate + 2-(Formamido)-N1-(5'-phosphoribosyl)acetamidine; 1-(5'-Phosphoribosyl)-N-formylglycinamidine; 5'-Phosphoribosyl-N-formylglycinamidine; 5'-Phosphoribosylformylglycinamidine; 2-(Formamido)-N1-(5-phospho-D-ribosyl)acetamidine in the cytoplasm. 5'-phosphoribosylformylglycinamide:L-glutamine amido-ligase (ADP-forming) (EC 6.3.5.3), no gene assigned.
- ATP; Adenosine 5'-triphosphate + L-Aspartate; L-Aspartic acid; 2-Aminosuccinic acid; L-Asp + 1-(5-Phospho-D-ribosyl)-5-amino-4-imidazolecarboxylate; 1-(5'-Phosphoribosyl)-5-amino-4-imidazolecarboxylate; 1-(5'-Phosphoribosyl)-5-amino-4-carboxyimidazole; 5'-Phosphoribosyl-5-amino-4-imidazolecarboxylate; 1-(5'-Phosphoribosyl)-4-carboxy-5-aminoimidazole; 5'-Phosphoribosyl-4-carboxy-5-aminoimidazole; 5-Amino-1-(5-phospho-D-ribosyl)imidazole-4-carboxylate <-> ADP; Adenosine 5'-diphosphate + Orthophosphate; Phosphate; Phosphoric acid; Orthophosphoric acid + 1-(5'-Phosphoribosyl)-5-amino-4-(N-succinocarboxamide)-imidazole; 1-(5'-Phosphoribosyl)-4-(N-succinocarboxamide)-5-aminoimidazole; 5'-Phosphoribosyl-4-(N-succinocarboxamide)-5-aminoimidazole; (S)-2-[5-Amino-1-(5-phospho-D-ribosyl)imidazole-4-carboxamido]succinate; SAICAR in the cytoplasm. 1-(5-phosphoribosyl)-5-amino-4-carboxyimidazole:L-aspartate ligase (ADP-forming) (EC 6.3.2.6), no gene assigned.
- 1-(5'-Phosphoribosyl)-5-amino-4-(N-succinocarboxamide)-imidazole; 1-(5'-Phosphoribosyl)-4-(N-succinocarboxamide)-5-aminoimidazole; 5'-Phosphoribosyl-4-(N-succinocarboxamide)-5-aminoimidazole; (S)-2-[5-Amino-1-(5-phospho-D-ribosyl)imidazole-4-carboxamido]succinate; SAICAR <-> Fumarate; Fumaric acid; trans-Butenedioic acid + 1-(5'-Phosphoribosyl)-5-amino-4-imidazolecarboxamide; 5'-Phosphoribosyl-5-amino-4-imidazolecarboxamide; 5'-Phospho-ribosyl-5-amino-4-imidazole carboxamide; AICAR; 5-Aminoimidazole-4-carboxamide ribotide; 5-Phosphoribosyl-4-carbamoyl-5-aminoimidazole; 5-Amino-1-(5-phospho-D-ribosyl)imidazole-4-carboxamide; 5-Amino-1-(5-phospho-beta-D-ribosyl)imidazole-4-carboxamide in the cytoplasm. 1-(5'-phosphoribosyl)-5-amino-4-(N-succinocarboxamide)-imidazole AMP-lyase (EC 4.3.2.2), no gene assigned.
- 5-Carboxyamino-1-(5-phospho-D-ribosyl)imidazole <-> 1-(5-Phospho-D-ribosyl)-5-amino-4-imidazolecarboxylate; 1-(5'-Phosphoribosyl)-5-amino-4-imidazolecarboxylate; 1-(5'-Phosphoribosyl)-5-amino-4-carboxyimidazole; 5'-Phosphoribosyl-5-amino-4-imidazolecarboxylate; 1-(5'-Phosphoribosyl)-4-carboxy-5-aminoimidazole; 5'-Phosphoribosyl-4-carboxy-5-aminoimidazole; 5-Amino-1-(5-phospho-D-ribosyl)imidazole-4-carboxylate in the cytoplasm. 5-carboxyamino-1-(5-phospho-D-ribosyl)imidazole carboxymutase (EC 5.4.99.18), no gene assigned.